CP022562 (sDiegoMart/coralme): Transport, Inner Membrane (part 2 of 2)
Organism: an organism or community that the file does not name
162 reactions and 144 genes.
The model file names no subsystems; reactions are grouped by the subsystem or pathway that their identifiers have in BiGG, VMH, KEGG or MetaCyc, so a group may be only a fragment of its pathway.

88. Phosphatidylethanolamine transport via ABC system (n-C18:1, periplasm), EC 3.6.3.-
   ATP [cytosol] + H2O [cytosol] + Phosphatidylethanolamine (dioctadec-11-enoyl, n-C18:1) [cytosol] => ADP [cytosol] + Phosphate [cytosol] + H+ [cytosol] + Phosphatidylethanolamine (dioctadec-11-enoyl, n-C18:1) [periplasm]
   Genes: G_PA14_66080 [CHR29_25220]
   MetaNetX MNXR102459

89. Phosphatidylglycerol transport via ABC system (n-C12:0, periplasm)
   ATP [cytosol] + H2O [cytosol] + Phosphatidylglycerol (didodecanoyl, n-C12:0) [cytosol] => ADP [cytosol] + Phosphate [cytosol] + H+ [cytosol] + Phosphatidylglycerol (didodecanoyl, n-C12:0) [periplasm]
   Genes: G_PA14_22440 [CHR29_20265] or G_PA14_49970 [CHR29_08935]
   MetaNetX MNXR102516

90. Phosphatidylglycerol transport via ABC system (n-C14:0, periplasm)
   ATP [cytosol] + H2O [cytosol] + Phosphatidylglycerol (ditetradecanoyl, n-C14:0) [cytosol] => ADP [cytosol] + Phosphate [cytosol] + H+ [cytosol] + Phosphatidylglycerol (ditetradecanoyl, n-C14:0) [periplasm]
   Genes: G_PA14_22440 [CHR29_20265] or G_PA14_49970 [CHR29_08935]
   MetaNetX MNXR102517

91. Phosphatidylglycerol transport via ABC system (n-C14:1, periplasm)
   ATP [cytosol] + H2O [cytosol] + Phosphatidylglycerol (ditetradec-7-enoyl, n-C14:1) [cytosol] => ADP [cytosol] + Phosphate [cytosol] + H+ [cytosol] + Phosphatidylglycerol (ditetradec-7-enoyl, n-C14:1) [periplasm]
   Genes: G_PA14_22440 [CHR29_20265] or G_PA14_49970 [CHR29_08935]
   MetaNetX MNXR102518

92. Phosphatidylglycerol transport via ABC system (n-C16:0, periplasm), EC 3.6.3.-
   ATP [cytosol] + H2O [cytosol] + Phosphatidylglycerol (dihexadecanoyl, n-C16:0) [cytosol] => ADP [cytosol] + Phosphate [cytosol] + H+ [cytosol] + Phosphatidylglycerol (dihexadecanoyl, n-C16:0) [periplasm]
   Genes: G_PA14_66080 [CHR29_25220]
   MetaNetX MNXR102519

93. Phosphatidylglycerol transport via ABC system (n-C16:1, periplasm), EC 3.6.3.-
   ATP [cytosol] + H2O [cytosol] + Phosphatidylglycerol (dihexadec-9-enoyl, n-C16:1) [cytosol] => ADP [cytosol] + Phosphate [cytosol] + H+ [cytosol] + Phosphatidylglycerol (dihexadec-9-enoyl, n-C16:1) [periplasm]
   Genes: G_PA14_66080 [CHR29_25220]
   MetaNetX MNXR102520

94. Phosphatidylglycerol transport via ABC system (n-C18:0, periplasm), EC 3.6.3.-
   ATP [cytosol] + H2O [cytosol] + Phosphatidylglycerol (dioctadecanoyl, n-C18:0) [cytosol] => ADP [cytosol] + Phosphate [cytosol] + H+ [cytosol] + Phosphatidylglycerol (dioctadecanoyl, n-C18:0) [periplasm]
   Genes: G_PA14_66080 [CHR29_25220]
   MetaNetX MNXR102521

95. Phosphatidylglycerol transport via ABC system (n-C18:1, periplasm), EC 3.6.3.-
   ATP [cytosol] + H2O [cytosol] + Phosphatidylglycerol (dioctadec-11-enoyl, n-C18:1) [cytosol] => ADP [cytosol] + Phosphate [cytosol] + H+ [cytosol] + Phosphatidylglycerol (dioctadec-11-enoyl, n-C18:1) [periplasm]
   Genes: G_PA14_66080 [CHR29_25220]
   MetaNetX MNXR102524

96. Phosphatidylglycerophosphate transport via ABC system (n-C12:0, periplasm), EC 3.6.3.-
   ATP [cytosol] + H2O [cytosol] + Phosphatidylglycerophosphate (didodecanoyl, n-C12:0) [cytosol] => ADP [cytosol] + Phosphate [cytosol] + H+ [cytosol] + Phosphatidylglycerophosphate (didodecanoyl, n-C12:0) [periplasm]
   Genes: G_PA14_66080 [CHR29_25220]
   MetaNetX MNXR102550

97. Phosphatidylglycerophosphate transport via ABC system (n-C14:0, periplasm), EC 3.6.3.-
   ATP [cytosol] + H2O [cytosol] + Phosphatidylglycerophosphate (ditetradecanoyl, n-C14:0) [cytosol] => ADP [cytosol] + Phosphate [cytosol] + H+ [cytosol] + Phosphatidylglycerophosphate (ditetradecanoyl, n-C14:0) [periplasm]
   Genes: G_PA14_66080 [CHR29_25220]
   MetaNetX MNXR102551

98. Phosphatidylglycerophosphate transport via ABC system (n-C14:1, periplasm), EC 3.6.3.-
   ATP [cytosol] + H2O [cytosol] + Phosphatidylglycerophosphate (ditetradec-7-enoyl, n-C14:1) [cytosol] => ADP [cytosol] + Phosphate [cytosol] + H+ [cytosol] + Phosphatidylglycerophosphate (ditetradec-7-enoyl, n-C14:1) [periplasm]
   Genes: G_PA14_66080 [CHR29_25220]
   MetaNetX MNXR102552

99. Phosphatidylglycerophosphate transport via ABC system (n-C16:0, periplasm), EC 3.6.3.-
   ATP [cytosol] + H2O [cytosol] + Phosphatidylglycerophosphate (dihexadecanoyl, n-C16:0) [cytosol] => ADP [cytosol] + Phosphate [cytosol] + H+ [cytosol] + Phosphatidylglycerophosphate (dihexadecanoyl, n-C16:0) [periplasm]
   Genes: G_PA14_66080 [CHR29_25220]
   MetaNetX MNXR102553

100. Phosphatidylglycerophosphate transport via ABC system (n-C16:1, periplasm), EC 3.6.3.-
   ATP [cytosol] + H2O [cytosol] + Phosphatidylglycerophosphate (dihexadec-9-enoyl, n-C16:1) [cytosol] => ADP [cytosol] + Phosphate [cytosol] + H+ [cytosol] + Phosphatidylglycerophosphate (dihexadec-9-enoyl, n-C16:1) [periplasm]
   Genes: G_PA14_66080 [CHR29_25220]
   MetaNetX MNXR102554

101. Phosphatidylglycerophosphate transport via ABC system (n-C18:0, periplasm), EC 3.6.3.-
   ATP [cytosol] + H2O [cytosol] + Phosphatidylglycerophosphate (dioctadecanoyl, n-C18:0) [cytosol] => ADP [cytosol] + Phosphate [cytosol] + H+ [cytosol] + Phosphatidylglycerophosphate (dioctadecanoyl, n-C18:0) [periplasm]
   Genes: G_PA14_66080 [CHR29_25220]
   MetaNetX MNXR102555

102. Phosphatidylglycerophosphate transport via ABC system (n-C18:1, periplasm), EC 3.6.3.-
   ATP [cytosol] + H2O [cytosol] + Phosphatidylglycerophosphate (dioctadec-11-enoyl, n-C18:1) [cytosol] => ADP [cytosol] + Phosphate [cytosol] + H+ [cytosol] + Phosphatidylglycerophosphate (dioctadec-11-enoyl, n-C18:1) [periplasm]
   Genes: G_PA14_66080 [CHR29_25220]
   MetaNetX MNXR102558

103. Protoheme transport via ABC system (periplasm), EC 3.6.3.41
   ATP [cytosol] + H2O [cytosol] + Protoheme [cytosol] => ADP [cytosol] + Phosphate [cytosol] + H+ [cytosol] + Protoheme [periplasm]
   Genes: G_PA14_45380 [CHR29_19435] and G_PA14_45370 [CHR29_19430] and G_PA14_45350 [CHR29_19425]
   Rhea 19261, 19262; MetaNetX MNXR102624

104. L-phenylalanine reversible transport via proton symport (periplasm)
   H+ [periplasm] + L-Phenylalanine [periplasm] <=> H+ [cytosol] + L-Phenylalanine [cytosol]
   Genes: G_PA14_53050 [CHR29_20040] or G_PA14_53050 [CHR29_20040]
   Rhea 28923, 28924; MetaNetX MNXR102635

105. 3-phenylpropionate transport via proton symport, reversible (periplasm)
   H+ [periplasm] + Phenylpropanoate [periplasm] <=> H+ [cytosol] + Phenylpropanoate [cytosol]
   Genes: G_PA14_42750 [CHR29_07190]
   MetaNetX MNXR103135

106. L-proline transport via ABC system (periplasm), EC 3.6.3.32
   ATP [cytosol] + H2O [cytosol] + L-Proline [periplasm] => ADP [cytosol] + Phosphate [cytosol] + H+ [cytosol] + L-Proline [cytosol]
   Genes: (G_PA14_67270 [CHR29_12340] and G_PA14_67280 [CHR29_12345] and G_PA14_67300 [CHR29_12350]) or (G_PA14_13580 [CHR29_04895] and G_PA14_13590 [CHR29_04900]) or (G_PA14_70980 [CHR29_25865] and G_PA14_71000 [CHR29_01815] and G_PA14_71020 [CHR29_01820] and G_PA14_71030 [CHR29_01825])
   Rhea 29815, 29816; MetaNetX MNXR103210

107. L-Prolinylglycine (Pro-Gly) transport via ABC system (periplasm)
   ATP [cytosol] + H2O [cytosol] + L-Prolinylglycine [periplasm] => ADP [cytosol] + Phosphate [cytosol] + H+ [cytosol] + L-Prolinylglycine [cytosol]
   Genes: (G_PA14_58420 [CHR29_04970] or G_PA14_58350 [CHR29_04985]) and G_PA14_58440 [CHR29_04965] and G_PA14_58450 [CHR29_04960] and G_PA14_58470 [CHR29_04955] and G_PA14_58490 [CHR29_04950]
   MetaNetX MNXR103190

108. Na+/Proline-L symporter (periplasm)
   Sodium [periplasm] + L-Proline [periplasm] => Sodium [cytosol] + L-Proline [cytosol]
   Genes: G_PA14_46110 [CHR29_20185] or G_PA14_54150 [CHR29_25275]
   Rhea 28967, 28968; MetaNetX MNXR103197

109. Putrescine transport via ABC system (periplasm), EC 3.6.3.31
   ATP [cytosol] + H2O [cytosol] + Putrescine [periplasm] => ADP [cytosol] + Phosphate [cytosol] + H+ [cytosol] + Putrescine [cytosol]
   Genes: (G_PA14_03930 [CHR29_26480] and G_PA14_03940 [CHR29_26475] and G_PA14_03950 [CHR29_26470] and G_PA14_03960 [CHR29_26465]) or (G_PA14_03920 [CHR29_26485] and G_PA14_03940 [CHR29_26475] and G_PA14_03950 [CHR29_26470] and G_PA14_03960 [CHR29_26465]) or (G_PA14_03940 [CHR29_26475] and G_PA14_03950 [CHR29_26470] and G_PA14_03960 [CHR29_26465]) or (G_PA14_03940 [CHR29_26475] and G_PA14_03950 [CHR29_26470] and G_PA14_03960 [CHR29_26465]) or (G_PA14_29090 [CHR29_04920] and G_PA14_03940 [CHR29_26475] and G_PA14_03950 [CHR29_26470] and G_PA14_03960 [CHR29_26465]) or (G_PA14_21910 [CHR29_06685] and G_PA14_21930 [CHR29_06695] and G_PA14_21920 [CHR29_06690] and G_PA14_21960 [CHR29_06705])
   Rhea 29995, 29996; MetaNetX MNXR103338

110. Putrescine transport in via proton symport
   H+ [periplasm] + Putrescine [periplasm] => H+ [cytosol] + Putrescine [cytosol]
   Genes: G_PA14_38130 [CHR29_21045]
   Rhea 28891, 28892; MetaNetX MNXR103340

111. D-ribose transport via ABC system (periplasm), EC 3.6.3.17
   ATP [cytosol] + H2O [cytosol] + D-Ribose [periplasm] => ADP [cytosol] + Phosphate [cytosol] + H+ [cytosol] + D-Ribose [cytosol]
   Genes: G_PA14_39320 [CHR29_16960] and G_PA14_39350 [CHR29_16970] and G_PA14_39330 [CHR29_16965]
   Rhea 29903, 29904; MetaNetX MNXR104034

112. Salmochelin S4 transport via ABC system periplasm
   ATP [cytosol] + H2O [cytosol] + Salmochelin-S4 [cytosol] => ADP [cytosol] + Phosphate [cytosol] + H+ [cytosol] + Salmochelin-S4 [periplasm]
   MetaNetX MNXR104260

113. L-serine via sodium symport (periplasm)
   Sodium [periplasm] + L-Serine [periplasm] => Sodium [cytosol] + L-Serine [cytosol]
   Genes: G_PA14_38110 [CHR29_17495]
   Rhea 29575, 29576; MetaNetX MNXR104346

114. Sulfite transport via ABC system (periplasm), EC 3.6.3.25
   ATP [cytosol] + H2O [cytosol] + Sulfite [periplasm] => ADP [cytosol] + Phosphate [cytosol] + H+ [cytosol] + Sulfite [cytosol]
   Genes: (G_PA14_03650 [CHR29_26425] and G_PA14_03680 [CHR29_26435] and G_PA14_03670 [CHR29_26430] and G_PA14_45110 [CHR29_19340]) or (G_PA14_03650 [CHR29_26425] and G_PA14_03700 [CHR29_26440] and G_PA14_03680 [CHR29_26435] and G_PA14_03670 [CHR29_26430])
   MetaNetX MNXR104458

115. Spermidine transport via ABC system (periplasm), EC 3.6.3.31
   ATP [cytosol] + H2O [cytosol] + Spermidine [periplasm] => ADP [cytosol] + Phosphate [cytosol] + H+ [cytosol] + Spermidine [cytosol]
   Genes: (G_PA14_03930 [CHR29_26480] and G_PA14_03940 [CHR29_26475] and G_PA14_03950 [CHR29_26470] and G_PA14_03960 [CHR29_26465]) or (G_PA14_03920 [CHR29_26485] and G_PA14_03940 [CHR29_26475] and G_PA14_03950 [CHR29_26470] and G_PA14_03960 [CHR29_26465]) or (G_PA14_03940 [CHR29_26475] and G_PA14_03950 [CHR29_26470] and G_PA14_03960 [CHR29_26465]) or (G_PA14_03940 [CHR29_26475] and G_PA14_03950 [CHR29_26470] and G_PA14_03960 [CHR29_26465]) or (G_PA14_29090 [CHR29_04920] and G_PA14_03940 [CHR29_26475] and G_PA14_03950 [CHR29_26470] and G_PA14_03960 [CHR29_26465]) or (G_PA14_21910 [CHR29_06685] and G_PA14_21930 [CHR29_06695] and G_PA14_21920 [CHR29_06690] and G_PA14_21960 [CHR29_06705])
   Rhea 29999, 30000; MetaNetX MNXR104494

116. Succinate transport via proton symport (2 H) (periplasm)
   2 H+ [periplasm] + Succinate [periplasm] => 2 H+ [cytosol] + Succinate [cytosol]
   Genes: G_PA14_01460 [CHR29_09700] or G_PA14_49130 [CHR29_21260]
   Rhea 29303, 29304; MetaNetX MNXR104620

117. Sulfoacetate transport via ABC system (periplasm), EC 3.6.3.-, 3.6.3.36
   ATP [cytosol] + H2O [cytosol] + Sulfoacetate [periplasm] => ADP [cytosol] + Phosphate [cytosol] + H+ [cytosol] + Sulfoacetate [cytosol]
   Genes: G_PA14_19540 [CHR29_01315] and G_PA14_19580 [CHR29_01330] and G_PA14_19570 [CHR29_01325]
   MetaNetX MNXR104645

118. Taurine transport via ABC system (periplasm), EC 3.6.3.36, 3.6.3.-
   ATP [cytosol] + H2O [cytosol] + Taurine [periplasm] => ADP [cytosol] + Phosphate [cytosol] + H+ [cytosol] + Taurine [cytosol]
   Genes: G_PA14_19540 [CHR29_01315] and G_PA14_19580 [CHR29_01330] and G_PA14_19570 [CHR29_01325]
   Rhea 14613, 14614; MetaNetX MNXR104732

119. L-tyrosine reversible transport via proton symport (periplasm)
   H+ [periplasm] + L-Tyrosine [periplasm] <=> H+ [cytosol] + L-Tyrosine [cytosol]
   Genes: G_PA14_38730 [CHR29_20025] or G_PA14_53050 [CHR29_20040] or G_PA14_53050 [CHR29_20040]
   Rhea 28875, 28876; MetaNetX MNXR105003

120. UHBZ1t LPAREN pp RPAREN
   H+ [periplasm] + 4-Hydroxybenzoate [periplasm] <=> H+ [cytosol] + 4-Hydroxybenzoate [cytosol]
   Genes: G_PA14_02900 [CHR29_22375]

121. Uridine transport in via proton symport (periplasm)
   H+ [periplasm] + Uridine [periplasm] <=> H+ [cytosol] + Uridine [cytosol]
   Rhea 29951, 29952; MetaNetX MNXR105166

122. L-valine transport via ABC system (periplasm)
   ATP [cytosol] + H2O [cytosol] + L-Valine [periplasm] => ADP [cytosol] + Phosphate [cytosol] + H+ [cytosol] + L-Valine [cytosol]
   Genes: (G_PA14_50560 [CHR29_21545] and G_PA14_50550 [CHR29_21540] and G_PA14_50540 [CHR29_21535] and G_PA14_50530 [CHR29_21530] and G_PA14_50520 [CHR29_21525]) or (G_PA14_64860 [CHR29_24900] and G_PA14_64870 [CHR29_24905] and G_PA14_64890 [CHR29_24915] and G_PA14_64900 [CHR29_24920] and G_PA14_64880 [CHR29_24910])
   Rhea 29803, 29804; MetaNetX MNXR105187

123. L-valine reversible transport via proton symport (periplasm)
   H+ [periplasm] + L-Valine [periplasm] <=> H+ [cytosol] + L-Valine [cytosol]
   Genes: G_PA14_39050 [CHR29_18800]
   MetaNetX MNXR105188

124. Xanthine transport in via proton symport (periplasm)
   H+ [periplasm] + Xanthine [periplasm] => H+ [cytosol] + Xanthine [cytosol]
   Genes: G_PA14_04610 [CHR29_17930] or G_PA14_61480 [CHR29_04270] or G_PA14_44950 [CHR29_19275] or G_PA14_26050 [CHR29_23360]
   Rhea 29663, 29664; MetaNetX MNXR105227

125. Pyruvate reversible transport via proton symport (periplasm)
   H+ [periplasm] + Pyruvate [periplasm] <=> H+ [cytosol] + Pyruvate [cytosol]
   MetaNetX MNXR103385

126. Transport of (r)-3-hydroxybutanoate [extraorganism-cytosol](passive)
   H+ [periplasm] + (R)-3-Hydroxybutanoate [periplasm] => H+ [cytosol] + (R)-3-Hydroxybutanoate [cytosol]
   Genes: G_PA14_38580 [CHR29_13450]
   MetaNetX MNXR96249

127. Ferribactin  ABC system  cytoplasm to periplasm
   ATP [cytosol] + H2O [cytosol] + Ferribactin Pputida KT2440 specific [cytosol] => ADP [cytosol] + Phosphate [cytosol] + H+ [cytosol] + Ferribactin Pputida KT2440 specific [periplasm]
   Genes: G_PA14_33690 [CHR29_18960]

128. KDO(2)-lipid IV A transport via ABC system (periplasm), EC 3.6.3.-
   ATP [cytosol] + H2O [cytosol] + Pseudomonas aeruginosa KDO2-lipidA [cytosol] => ADP [cytosol] + Phosphate [cytosol] + H+ [cytosol] + Pseudomonas aeruginosa KDO2-lipidA [periplasm]
   Genes: G_PA14_66080 [CHR29_25220]
   Rhea 35247, 35248; MetaNetX MNXR100899

129. Arsenate reversible transport via symport (periplasm)
   H+ [periplasm] + Arsenate [periplasm] <=> H+ [cytosol] + Arsenate [cytosol]
   Genes: G_PA14_55770 [CHR29_22395] or G_PA14_05870 [CHR29_18425]
   MetaNetX MNXR96074

130. Nitrate transport via ABC system (periplasm), EC 3.6.3.26
   ATP [cytosol] + H2O [cytosol] + Nitrate [periplasm] => ADP [cytosol] + Phosphate [cytosol] + H+ [cytosol] + Nitrate [cytosol]
   Genes: G_PA14_34510 [CHR29_11545] and G_PA14_34500 [CHR29_11540] and G_PA14_34520 [CHR29_11550]
   Rhea 13184, 13183; MetaNetX MNXR101991

131. Butanediol  pasive diffusion
   R R 2 3 Butanediol [periplasm] <=> R R 2 3 Butanediol [cytosol]

132. H2s transport (periplasm)
   Hydrogen sulfide [cytosol] => Hydrogen sulfide [periplasm]
   MetaNetX MNXR100494

133. L-methionine transport via ABC system (periplasm)
   ATP [cytosol] + H2O [cytosol] + L-Methionine [periplasm] => ADP [cytosol] + Phosphate [cytosol] + H+ [cytosol] + L-Methionine [cytosol]
   Genes: (G_PA14_72630 [CHR29_00330] and G_PA14_72620 [CHR29_00335] and G_PA14_72640 [CHR29_00325]) or (G_PA14_34260 [CHR29_01220] and G_PA14_34270 [CHR29_01225] and G_PA14_34280 [CHR29_01230])
   Rhea 29779, 29780; MetaNetX MNXR101489

134. Phosphate transport in via three Na+ symporter (periplasm)
   Phosphate [cytosol] + 3 Sodium [cytosol] => Phosphate [periplasm] + 3 Sodium [periplasm]
   Genes: G_PA14_72230 [CHR29_00495]
   MetaNetX MNXR102874

135. Uracil transport in via proton symport (periplasm)
   H+ [periplasm] + Uracil [periplasm] => H+ [cytosol] + Uracil [cytosol]
   Genes: G_PA14_61480 [CHR29_04270] or G_PA14_44950 [CHR29_19275] or G_PA14_04610 [CHR29_17930] or G_PA14_26050 [CHR29_23360]
   Rhea 29239, 29240; MetaNetX MNXR105148

136. Shikimate transport in via proton symport (periplasm)
   H+ [periplasm] + Shikimate [periplasm] => H+ [cytosol] + Shikimate [cytosol]
   Rhea 28971, 28972; MetaNetX MNXR104393

137. Sulfate transport via sodium symport
   Sodium [periplasm] + Sulfate [periplasm] => Sodium [cytosol] + Sulfate [cytosol]
   Genes: G_PA14_14360 [CHR29_17710]

138. Adenosine transport in via proton symport (periplasm)
   H+ [periplasm] + Adenosine [periplasm] => H+ [cytosol] + Adenosine [cytosol]
   Rhea 29987, 29988; MetaNetX MNXR95461

139. Na+/Propionate symporter (periplasm)
   Sodium [periplasm] + Propionate (n-C3:0) [periplasm] => Sodium [cytosol] + Propionate (n-C3:0) [cytosol]
   MetaNetX MNXR103093

140. OxalateH antiporter  periplasm
   H+ [periplasm] + Oxalate [cytosol] => H+ [cytosol] + Oxalate [periplasm]

141. Ethanolamine transport in via proton symport
   H+ [periplasm] + Ethanolamine [periplasm] => H+ [cytosol] + Ethanolamine [cytosol]
   Genes: G_PA14_11790 [CHR29_03185]
   MetaNetX MNXR97975

142. Acetoacetate transport via proton symport  (periplasm)
   H+ [periplasm] + Acetoacetate [periplasm] <=> H+ [cytosol] + Acetoacetate [cytosol]
   Genes: G_PA14_38610 [CHR29_13675]
   MetaNetX MNXR95207

143. Beta-alanine transport in via proton symport (periplasm)
   H+ [periplasm] + Beta-Alanine [periplasm] => H+ [cytosol] + Beta-Alanine [cytosol]
   Genes: G_PA14_01580 [CHR29_01745]
   Rhea 29459, 29460; MetaNetX MNXR96212

144. D-fructose transport via PEP:Pyr PTS (periplasm)
   Phosphoenolpyruvate [cytosol] + D-Fructose [periplasm] => Pyruvate [cytosol] + D-Fructose 1-phosphate [cytosol]
   Genes: G_PA14_18250 [CHR29_04490] and G_PA14_18275 [CHR29_04500]
   MetaNetX MNXR99661

145. L-glutamine transport via ABC system (periplasm), EC 3.6.3.21, 3.6.3.-
   ATP [cytosol] + H2O [cytosol] + L-Glutamine [periplasm] => ADP [cytosol] + Phosphate [cytosol] + H+ [cytosol] + L-Glutamine [cytosol]
   Genes: (G_PA14_46910 [CHR29_21855] and G_PA14_46920 [CHR29_21860] and G_PA14_46950 [CHR29_21870] and G_PA14_46930 [CHR29_21865]) or (G_PA14_67030 [CHR29_25685] and G_PA14_67040 [CHR29_25690] and G_PA14_67050 [CHR29_25695])
   Rhea 29895, 29896; MetaNetX MNXR100258

146. Sucrose transport via PEP:Pyr  (periplasm)
   Phosphoenolpyruvate [cytosol] + Sucrose [periplasm] => Pyruvate [cytosol] + Sucrose 6-phosphate [cytosol]

147. Toluene transport via diffusion
   Toluene [periplasm] <=> Toluene [cytosol]

148. L-arginine transport via ABC system (periplasm), EC 3.6.3.21, 3.6.3.-
   ATP [cytosol] + H2O [cytosol] + L-Arginine [periplasm] => ADP [cytosol] + Phosphate [cytosol] + H+ [cytosol] + L-Arginine [cytosol]
   Genes: G_PA14_26210 [CHR29_19975] and G_PA14_52770 [CHR29_19980] and G_PA14_52780 [CHR29_19985] and G_PA14_52790 [CHR29_19990]
   Rhea 29879, 29880; MetaNetX MNXR95952

149. Arginine/ornithine antiporter (periplasm)
   Ornithine [cytosol] + L-Arginine [periplasm] <=> L-Arginine [cytosol] + Ornithine [periplasm]
   Genes: G_PA14_68300 [CHR29_05365]
   Rhea 34991, 34992; MetaNetX MNXR95946

150. L-arginine transport out via proton antiport (cytoplasm to periplasm)
   H+ [periplasm] + L-Arginine [cytosol] => H+ [cytosol] + L-Arginine [periplasm]
   Genes: G_PA14_65850 [CHR29_11260]
   MetaNetX MNXR95954

151. Ornithine transport via ABC system (periplasm), EC 3.6.3.21, 3.6.3.-
   ATP [cytosol] + H2O [cytosol] + Ornithine [periplasm] => ADP [cytosol] + Phosphate [cytosol] + H+ [cytosol] + Ornithine [cytosol]
   Genes: (G_PA14_26210 [CHR29_19975] and G_PA14_52770 [CHR29_19980] and G_PA14_52780 [CHR29_19985] and G_PA14_52790 [CHR29_19990]) or (G_PA14_68090 [CHR29_01720] and G_PA14_68080 [CHR29_01725] and G_PA14_68070 [CHR29_01730] and G_PA14_68060 [CHR29_01735])
   Rhea 29883, 29884; MetaNetX MNXR102222

152. Chromate transport via ABC system (periplasm), EC 3.6.3.25
   ATP [cytosol] + H2O [cytosol] + Chromate [periplasm] => ADP [cytosol] + Phosphate [cytosol] + H+ [cytosol] + Chromate [cytosol]
   Genes: (G_PA14_03650 [CHR29_26425] and G_PA14_03700 [CHR29_26440] and G_PA14_03680 [CHR29_26435] and G_PA14_03670 [CHR29_26430]) or (G_PA14_03650 [CHR29_26425] and G_PA14_03680 [CHR29_26435] and G_PA14_03670 [CHR29_26430] and G_PA14_45110 [CHR29_19340])
   MetaNetX MNXR96912

153. Chromate transport out via proton antiport (cytoplasm to periplasm)
   H+ [periplasm] + Chromate [cytosol] => H+ [cytosol] + Chromate [periplasm]
   Genes: G_PA14_55740 [CHR29_17090]
   MetaNetX MNXR96913

154. Glutathione export via ABC system (cytoplasm to periplasm)
   ATP [cytosol] + H2O [cytosol] + Reduced glutathione [cytosol] => ADP [cytosol] + Phosphate [cytosol] + H+ [cytosol] + Reduced glutathione [periplasm]
   Rhea 29790, 29791; MetaNetX MNXR100447

155. Reduced glutathione via ABC system (periplasm)
   ATP [cytosol] + H2O [cytosol] + Reduced glutathione [periplasm] => ADP [cytosol] + Phosphate [cytosol] + H+ [cytosol] + Reduced glutathione [cytosol]
   Rhea 29790, 29791; MetaNetX MNXR100448

156. L-lysine transport via ABC system (periplasm), EC 3.6.3.21, 3.6.3.-
   ATP [cytosol] + H2O [cytosol] + L-Lysine [periplasm] => ADP [cytosol] + Phosphate [cytosol] + H+ [cytosol] + L-Lysine [cytosol]
   Genes: (G_PA14_26210 [CHR29_19975] and G_PA14_52770 [CHR29_19980] and G_PA14_52780 [CHR29_19985] and G_PA14_52790 [CHR29_19990]) or (G_PA14_68090 [CHR29_01720] and G_PA14_68080 [CHR29_01725] and G_PA14_68070 [CHR29_01730] and G_PA14_68060 [CHR29_01735])
   Rhea 29887, 29888; MetaNetX MNXR101265

157. L-lysine transport out via proton antiport (cytoplasm to periplasm)
   H+ [periplasm] + L-Lysine [cytosol] => H+ [cytosol] + L-Lysine [periplasm]
   Genes: G_PA14_56770 [CHR29_22550]
   MetaNetX MNXR101267

158. Melibiose transport in via symport (periplasm)
   H+ [periplasm] + Melibiose [periplasm] => H+ [cytosol] + Melibiose [cytosol]
   MetaNetX MNXR138587

159. Melibiose transport in via antiport (periplasm)
   H+ [periplasm] + Melibiose [cytosol] => H+ [cytosol] + Melibiose [periplasm]
   Genes: G_PA14_10750 [CHR29_10865]
   MetaNetX MNXR138588

160. L-threonine transport via ABC system (periplasm)
   ATP [cytosol] + H2O [cytosol] + L-Threonine [periplasm] => ADP [cytosol] + Phosphate [cytosol] + H+ [cytosol] + L-Threonine [cytosol]
   Genes: G_PA14_50560 [CHR29_21545] and G_PA14_50550 [CHR29_21540] and G_PA14_50540 [CHR29_21535] and G_PA14_50530 [CHR29_21530] and G_PA14_50520 [CHR29_21525]
   MetaNetX MNXR104849

161. L-threonine efflux transport via proton antiport (periplasm)
   H+ [periplasm] + L-Threonine [cytosol] => H+ [cytosol] + L-Threonine [periplasm]
   Genes: G_PA14_46700 [CHR29_09590]
   Rhea 28995, 28996; MetaNetX MNXR104851

162. L-threonine  via sodium symport (periplasm)
   Sodium [periplasm] + L-Threonine [periplasm] => Sodium [cytosol] + L-Threonine [cytosol]
   Genes: G_PA14_38110 [CHR29_17495]
   MetaNetX MNXR104842